A KEGG organism pathway
Organism: Coprobacter fastidiosus (Prokaryotes > Bacteria > Bacteroidota > Coprobacter) (part 4 of 5)
Derived from the reference map by orthology, which does not show that the pathway is active here.

Further reactions
- dUTP <=> dUMP. dUTP + H2O <=> dUMP + Diphosphate (R02100, EC 3.6.1.23). Catalysed by dUTP diphosphatase: dut (Cfast33896_14330).
- dUMP <=> dTMP. dUMP + 5,10-Methylenetetrahydrofolate <=> Dihydrofolate + dTMP (R02101, EC 2.1.1.45). Catalysed by thymidylate synthase: Cfast33896_23570.
- Ammonia <=> L-Glutamine. ATP + L-Glutamate + Ammonia <=> ADP + Orthophosphate + L-Glutamine (R00253, EC 6.3.1.2). Catalysed by glutamine synthetase: Cfast33896_24880, Cfast33896_25690.
- (2R)-3-Sulfolactate <=> 3-Sulfopyruvate. (2R)-3-Sulfolactate + NAD+ <=> 3-Sulfopyruvate + NADH + H+ (R07136, EC 1.1.1.37). Catalysed by malate dehydrogenase: Cfast33896_07240, mdh.
- N-Acetylornithine <=> L-Ornithine. N-Acetylornithine + H2O <=> Acetate + L-Ornithine (R00669, EC 3.5.1.16). Catalysed by acetylornithine deacetylase: Cfast33896_14220.
- L-Arginine <=> L-Ornithine + Urea. L-Arginine + H2O <=> L-Ornithine + Urea (R00551, EC 3.5.3.1). Catalysed by arginase: Cfast33896_02710.
- L-Tyrosine <=> 3-(4-Hydroxyphenyl)pyruvate. L-Tyrosine + 2-Oxoglutarate <=> 3-(4-Hydroxyphenyl)pyruvate + L-Glutamate (R00734, EC 2.6.1.1, 2.6.1.9). Catalysed by aspartate aminotransferase: Cfast33896_04080, Cfast33896_22310; histidinol-phosphate aminotransferase: hisC.
- O-Phospho-L-homoserine <=> L-Threonine. O-Phospho-L-homoserine + H2O <=> L-Threonine + Orthophosphate (R01466, EC 4.2.3.1). Catalysed by threonine synthase: thrC (Cfast33896_13060).
- Reduced FMN <=> FMN. Reduced FMN + NAD+ <=> FMN + NADH + H+ (R05705, EC 1.5.1.39). Catalysed by FMN reductase [NAD(P)H]: nfsA (Cfast33896_26020).
- (GalNAc)2 (GlcA)1 (S)1 <=> DWA-2. G13043 + H2O <=> DWA-2 + N-Acetylgalactosamine (R07824, EC 3.2.1.35). Catalysed by hyaluronoglucosaminidase: Cfast33896_10810, Cfast33896_17090.
- L-Serine <=> Pyruvate. L-Serine <=> Pyruvate + Ammonia (R00220, EC 4.3.1.17, 4.3.1.19). Catalysed by L-serine dehydratase: Cfast33896_04940; threonine dehydratase: ilvA.
- 3-Aminopropanal <=> beta-Alanine. 3-Aminopropanal + NAD+ + H2O <=> beta-Alanine + NADH + H+ (R00904, EC 1.2.1.3). Catalysed by aldehyde dehydrogenase (NAD+): Cfast33896_26130.
- 8-Amino-7-(carboxyamino)nonanoate <=> Dethiobiotin. 8-Amino-7-(carboxyamino)nonanoate + ATP <=> Dethiobiotin + ADP + Orthophosphate (R12934, EC 6.3.3.3). Catalysed by dethiobiotin synthetase: bioD.
- 1D-myo-Inositol 3-phosphate <=> myo-Inositol. 1D-myo-Inositol 3-phosphate + H2O <=> myo-Inositol + Orthophosphate (R01187, EC 3.1.3.25). Catalysed by myo-inositol-1(or 4)-monophosphatase: Cfast33896_14670.
- L-Arginine <=> Agmatine. L-Arginine <=> Agmatine + CO2 (R00566, EC 4.1.1.19). Catalysed by arginine decarboxylase: speA (Cfast33896_20580).
- N4-Acetylaminobutanal <=> 4-Acetamidobutanoate. N4-Acetylaminobutanal + NAD+ + H2O <=> 4-Acetamidobutanoate + NADH + H+ (R05050, EC 1.2.1.3). Catalysed by aldehyde dehydrogenase (NAD+): Cfast33896_26130.
- Sulfate <=> Adenylyl sulfate. ATP + Sulfate <=> Diphosphate + Adenylyl sulfate (R00529, EC 2.7.7.4). Catalysed by sulfate adenylyltransferase subunit 1: Cfast33896_00540; sulfate adenylyltransferase subunit 2: cysD (Cfast33896_00550).
- Adenylyl sulfate <=> 3'-Phosphoadenylyl sulfate. ATP + Adenylyl sulfate <=> ADP + 3'-Phosphoadenylyl sulfate (R00509, EC 2.7.1.25). Catalysed by adenylylsulfate kinase: cysC (Cfast33896_00560).
- 1-Acyl-sn-glycerol 3-phosphate <=> Phosphatidate. Phosphatidate + CoA <=> 1-Acyl-sn-glycerol 3-phosphate + Acyl-CoA (R02241, EC 2.3.1.51). Catalysed by 1-acyl-sn-glycerol-3-phosphate acyltransferase: Cfast33896_26270.
- 2,5-Dioxopentanoate <=> 2-Oxoglutarate. 2,5-Dioxopentanoate + NADP+ + H2O <=> 2-Oxoglutarate + NADPH + H+ (R00264, EC 1.2.1.3). Catalysed by aldehyde dehydrogenase (NAD+): Cfast33896_26130.
- (S)-1-Pyrroline-5-carboxylate <=> L-Proline. L-Proline + NAD+ <=> (S)-1-Pyrroline-5-carboxylate + NADH + H+ (R01248, EC 1.5.1.2). Catalysed by pyrroline-5-carboxylate reductase: proC.
- L-Glutamate <=> 4-Aminobutanoate. L-Glutamate <=> 4-Aminobutanoate + CO2 (R00261, EC 4.1.1.15). Catalysed by glutamate decarboxylase: Cfast33896_20780.
- alpha-D-Glucose 6-phosphate <=> D-Glucose 1-phosphate. D-Glucose 1-phosphate <=> alpha-D-Glucose 6-phosphate (R00959, EC 5.4.2.2). Catalysed by phosphoglucomutase: Cfast33896_04910.
- Pectin <=> Pectate. Pectin + n H2O <=> n Methanol + Pectate (R02362, EC 3.1.1.11). Catalysed by pectinesterase: Cfast33896_19590, Cfast33896_19650.
- L-Arogenate <=> L-Phenylalanine. L-Arogenate <=> L-Phenylalanine + H2O + CO2 (R00691, EC 4.2.1.51). Catalysed by prephenate dehydratase: Cfast33896_04450.
- UDP-glucuronate <=> UDP-D-xylose. UDP-glucuronate <=> UDP-D-xylose + CO2 (R01384, EC 4.1.1.35). Catalysed by UDP-glucuronate decarboxylase: Cfast33896_14890.
- Hexadecanoic acid <=> Palmitoyl-CoA. ATP + Hexadecanoic acid + CoA <=> AMP + Palmitoyl-CoA + Diphosphate (R01280, EC 6.2.1.3). Catalysed by long-chain-fatty-acid---CoA ligase: Cfast33896_00440, Cfast33896_14210, Cfast33896_20190.
- Ubiquinone + NADH + H+ => Ubiquinol + NAD+. Ubiquinone + NADH + H+ + 4 H+ <=> Ubiquinol + NAD+ + 4 H+ (R11945, EC 7.1.1.2). Catalysed by NADH-quinone oxidoreductase subunit A: Cfast33896_14010; NADH-quinone oxidoreductase subunit B: Cfast33896_14000; NADH-quinone oxidoreductase subunit H: nuoH (Cfast33896_13980); NADH-quinone oxidoreductase subunit I: Cfast33896_13890; NADH-quinone oxidoreductase subunit J: Cfast33896_13880; NADH-quinone oxidoreductase subunit K: nuoK (Cfast33896_13870); NADH-quinone oxidoreductase subunit L: nuoL (Cfast33896_13860); NADH-quinone oxidoreductase subunit M: Cfast33896_13850; NADH-quinone oxidoreductase subunit N: Cfast33896_13840; NADH-quinone oxidoreductase subunit C/D: Cfast33896_13990.
- D-Ribose 5-phosphate <=> 5-Phospho-alpha-D-ribose 1-diphosphate. ATP + D-Ribose 5-phosphate <=> AMP + 5-Phospho-alpha-D-ribose 1-diphosphate (R01049, EC 2.7.6.1). Catalysed by ribose-phosphate pyrophosphokinase: Cfast33896_24990.
- Malonyl-[acyl-carrier protein] + Hexadecanoyl-[acp] <=> 3-Oxostearoyl-[acp]. Hexadecanoyl-[acp] + Malonyl-[acyl-carrier protein] <=> 3-Oxostearoyl-[acp] + Acyl-carrier protein + CO2 (R07762, EC 2.3.1.179). Catalysed by 3-oxoacyl-[acyl-carrier-protein] synthase II: fabF.
- 3-Oxostearoyl-[acp] <=> (3R)-3-Hydroxyoctadecanoyl-[acyl-carrier protein]. 3-Oxostearoyl-[acp] + NADPH + H+ <=> (3R)-3-Hydroxyoctadecanoyl-[acyl-carrier protein] + NADP+ (R07763, EC 1.1.1.100). Catalysed by 3-oxoacyl-[acyl-carrier protein] reductase: fabG.
- (2E)-Octadecenoyl-[acp] <=> Octadecanoyl-[acyl-carrier protein]. (2E)-Octadecenoyl-[acp] + NADH + H+ <=> Octadecanoyl-[acyl-carrier protein] + NAD+ (R07765, EC 1.3.1.9). Catalysed by enoyl-[acyl-carrier protein] reductase I: Cfast33896_12520.
- Retinol <=> Retinal. Retinol + NAD+ <=> Retinal + NADH + H+ (R02124, EC 1.1.1.1). Catalysed by alcohol dehydrogenase: Cfast33896_07840.
- Acyl-carrier protein <=> Pantetheine 4'-phosphate. Acyl-carrier protein + H2O <=> Pantetheine 4'-phosphate + Apo-[acyl-carrier protein] (R01623, EC 3.1.4.14). Catalysed by acyl carrier protein phosphodiesterase: Cfast33896_19710.
- Propanoyl-CoA <=> Propanoyl phosphate. Propanoyl-CoA + Orthophosphate <=> Propanoyl phosphate + CoA (R00921, EC 2.3.1.8). Catalysed by phosphate acetyltransferase: pta.
- L-Glutamate <=> L-Glutamine. L-Glutamine + H2O <=> L-Glutamate + Ammonia (R00256, EC 3.5.1.2, 6.3.5.5). Catalysed by glutaminase: glsA (Cfast33896_20770); carbamoyl-phosphate synthase large subunit: carB_1, carB_2; carbamoyl-phosphate synthase small subunit: carA.
- 2-Oxoglutaramate <=> 2-Oxoglutarate. 2-Oxoglutaramate + H2O <=> 2-Oxoglutarate + Ammonia (R00269, EC 3.5.1.3). Catalysed by omega-amidase: Cfast33896_06980.
- L-Glutamate <=> D-Glutamate (R00260, EC 5.1.1.3). Catalysed by glutamate racemase: murI (Cfast33896_15200).
- 2-Oxoglutarate <=> L-Glutamate. 2 L-Glutamate + NADP+ <=> L-Glutamine + 2-Oxoglutarate + NADPH + H+ (R00114, EC 1.4.1.13). Catalysed by glutamate synthase (NADPH) large chain: gltB; glutamate synthase (NADPH) small chain: Cfast33896_05290, Cfast33896_18930, Cfast33896_23350.
- (4R)-4-Hydroxy-2-oxoglutarate <=> L-erythro-4-Hydroxyglutamate. L-erythro-4-Hydroxyglutamate + 2-Oxoglutarate <=> (4R)-4-Hydroxy-2-oxoglutarate + L-Glutamate (R05052, EC 2.6.1.1). Catalysed by aspartate aminotransferase: Cfast33896_04080, Cfast33896_22310.
- Ammonia <=> Hydroxylamine. Ammonia + NAD+ + H2O <=> Hydroxylamine + NADH + H+ (R00143, EC 1.7.99.1). Catalysed by hydroxylamine reductase: hcp (Cfast33896_09060).
- Acetate <=> Acetyl adenylate. ATP + Acetate <=> Diphosphate + Acetyl adenylate (R00316, EC 6.2.1.1). Catalysed by acetyl-CoA synthetase: Cfast33896_13710.
- Acetyl adenylate <=> Acetyl-CoA. Acetyl adenylate + CoA <=> AMP + Acetyl-CoA (R00236, EC 6.2.1.1). Catalysed by acetyl-CoA synthetase: Cfast33896_13710.
- Acetaldehyde <=> Acetate. Acetaldehyde + NAD+ + H2O <=> Acetate + NADH + H+ (R00710, EC 1.2.1.3). Catalysed by aldehyde dehydrogenase (NAD+): Cfast33896_26130.
- Acetaldehyde <=> Phosphonoacetaldehyde. Phosphonoacetaldehyde + H2O <=> Acetaldehyde + Orthophosphate (R00747, EC 3.11.1.1). Catalysed by phosphonoacetaldehyde hydrolase: phnX (Cfast33896_25580).
- alpha-D-Ribose 1,2-cyclic phosphate 5-phosphate <=> D-Ribose 1,5-bisphosphate. alpha-D-Ribose 1,2-cyclic phosphate 5-phosphate + H2O <=> D-Ribose 1,5-bisphosphate (R10205, EC 3.1.4.55). Catalysed by phosphoribosyl 1,2-cyclic phosphate phosphodiesterase: Cfast33896_03940.
- Pyruvate <=> (R)-Lactate. (R)-Lactate + NAD+ <=> Pyruvate + NADH + H+ (R00704, EC 1.1.1.28). Catalysed by D-lactate dehydrogenase: Cfast33896_08450.
- Pyruvate <=> L-Cysteine. L-Cysteine + H2O <=> Hydrogen sulfide + Pyruvate + Ammonia (R00782, EC 4.4.1.13). Catalysed by cysteine-S-conjugate beta-lyase: Cfast33896_01380, Cfast33896_09560.
- L-Cystine <=> Thiocysteine. L-Cystine + H2O <=> Pyruvate + Ammonia + Thiocysteine (R02408, EC 4.4.1.13). Catalysed by cysteine-S-conjugate beta-lyase: Cfast33896_01380, Cfast33896_09560.
- L-Cysteate <=> 3-Sulfopyruvate. L-Cysteate + 2-Oxoglutarate <=> 3-Sulfopyruvate + L-Glutamate (R02433, EC 2.6.1.1). Catalysed by aspartate aminotransferase: Cfast33896_04080, Cfast33896_22310.
- D-Alanine <=> D-Alanyl-D-alanine. ATP + 2 D-Alanine <=> ADP + Orthophosphate + D-Alanyl-D-alanine (R01150, EC 6.3.2.4). Catalysed by D-alanine-D-alanine ligase: Cfast33896_22550.
- Pyruvate <=> Acetate. Pyruvate + Ubiquinone + H2O <=> Acetate + Ubiquinol + CO2 (R03145, EC 1.2.5.1). Catalysed by pyruvate dehydrogenase (quinone): Cfast33896_07920.
- 3-Sulfinylpyruvate <=> 3-Sulfino-L-alanine. 3-Sulfino-L-alanine + 2-Oxoglutarate <=> 3-Sulfinylpyruvate + L-Glutamate (R02619, EC 2.6.1.1). Catalysed by aspartate aminotransferase: Cfast33896_04080, Cfast33896_22310.
- 3-Sulfino-L-alanine <=> Sulfur dioxide. 3-Sulfino-L-alanine <=> L-Alanine + Sulfur dioxide (R00863, EC 4.1.1.12). Catalysed by aspartate 4-decarboxylase: aspD (Cfast33896_09520).
- 3-Sulfino-L-alanine <=> Hypotaurine. 3-Sulfino-L-alanine <=> Hypotaurine + CO2 (R02466, EC 4.1.1.15). Catalysed by glutamate decarboxylase: Cfast33896_20780.
- Taurine <=> L-Cysteate. L-Cysteate <=> Taurine + CO2 (R01682, EC 4.1.1.15). Catalysed by glutamate decarboxylase: Cfast33896_20780.
- Mercaptopyruvate <=> L-Cysteine. L-Cysteine + 2-Oxoglutarate <=> Mercaptopyruvate + Glutamate (R00896, EC 2.6.1.1). Catalysed by aspartate aminotransferase: Cfast33896_04080, Cfast33896_22310.
- Methylglyoxal <=> Hydroxyacetone. Methylglyoxal + NADPH + H+ <=> Hydroxyacetone + NADP+ (R02528, EC 1.1.1.-). Catalysed by NADP-dependent alcohol dehydrogenase: Cfast33896_26120.
- Phosphoenolpyruvate <=> Pyruvate. Nucleoside triphosphate + Pyruvate <=> NDP + Phosphoenolpyruvate (R02320, EC 2.7.1.40). Catalysed by pyruvate kinase: pyk.
- Oxaloacetate <=> L-Aspartate. L-Aspartate + H2O + Oxygen <=> Oxaloacetate + Ammonia + Hydrogen peroxide (R00357, EC 1.4.3.16). Catalysed by L-aspartate oxidase: nadB.
- Oxaloacetate <=> Pyruvate. Oxaloacetate + 2 Sodium cation <=> Pyruvate + CO2 + 2 Sodium cation (R12212, EC 7.2.4.2). Catalysed by carboxybiotin decarboxylase: Cfast33896_22690, Cfast33896_24650.
- D-Glutamate <=> D-Glutamine. D-Glutamine + H2O <=> D-Glutamate + Ammonia (R01579, EC 3.5.1.2). Catalysed by glutaminase: glsA.
- (S)-Methylmalonate semialdehyde <=> Methylmalonate. (S)-Methylmalonate semialdehyde + NAD+ + H2O <=> Methylmalonate + NADH + H+ (R03869, EC 1.2.1.3). Catalysed by aldehyde dehydrogenase (NAD+): Cfast33896_26130.
- Mandelonitrile <=> Prunasin. Prunasin + H2O <=> Mandelonitrile + D-Glucose (R02558, EC 3.2.1.21). Catalysed by beta-glucosidase: Cfast33896_01480, Cfast33896_06860, Cfast33896_11420, Cfast33896_13100, Cfast33896_13310, Cfast33896_13460, Cfast33896_17780, Cfast33896_22440, Cfast33896_24240.
- Prunasin <=> Amygdalin. Prunasin + D-Glucose <=> Amygdalin + H2O (R02985, EC 3.2.1.21). Catalysed by beta-glucosidase: Cfast33896_01480, Cfast33896_06860, Cfast33896_11420, Cfast33896_13100, Cfast33896_13310, Cfast33896_13460, Cfast33896_17780, Cfast33896_22440, Cfast33896_24240.
- Quercetin <=> Isoquercitrin. Isoquercitrin + H2O <=> Quercetin + beta-D-Glucose (R13065, EC 3.2.1.21). Catalysed by beta-glucosidase: Cfast33896_01480, Cfast33896_06860, Cfast33896_11420, Cfast33896_13100, Cfast33896_13310, Cfast33896_13460, Cfast33896_17780, Cfast33896_22440, Cfast33896_24240.
- Glycerone phosphate <=> Methylglyoxal. Glycerone phosphate <=> Methylglyoxal + Orthophosphate (R01016, EC 4.2.3.3). Catalysed by methylglyoxal synthase: Cfast33896_09140.
- D-Fructose 6-phosphate <=> D-Fructose 1,6-bisphosphate. Diphosphate + D-Fructose 6-phosphate <=> Orthophosphate + D-Fructose 1,6-bisphosphate (R00764, EC 2.7.1.90). Catalysed by diphosphate-dependent phosphofructokinase: Cfast33896_24290.
- GTP <=> Guanosine 3'-diphosphate 5'-triphosphate. ATP + GTP <=> AMP + Guanosine 3'-diphosphate 5'-triphosphate (R00429, EC 2.7.6.5). Catalysed by GTP diphosphokinase / guanosine-3',5'-bis(diphosphate) 3'-diphosphatase: Cfast33896_13020, Cfast33896_25150.
- Guanosine 3'-diphosphate 5'-triphosphate <=> Guanosine 3',5'-bis(diphosphate). Guanosine 3'-diphosphate 5'-triphosphate + H2O <=> Guanosine 3',5'-bis(diphosphate) + Orthophosphate (R03409, EC 3.6.1.11, 3.6.1.40). Catalysed by exopolyphosphatase / guanosine-5'-triphosphate,3'-diphosphate pyrophosphatase: Cfast33896_07900, Cfast33896_11380.
- Guanosine 3',5'-bis(diphosphate) <=> GDP. Guanosine 3',5'-bis(diphosphate) + H2O <=> GDP + Diphosphate (R00336, EC 3.1.7.2). Catalysed by GTP diphosphokinase / guanosine-3',5'-bis(diphosphate) 3'-diphosphatase: Cfast33896_13020, Cfast33896_25150.
- GDP <=> GTP. GTP + Pyruvate <=> GDP + Phosphoenolpyruvate (R00430, EC 2.7.1.40). Catalysed by pyruvate kinase: pyk.
- Guanine <=> GMP. GMP + Diphosphate <=> Guanine + 5-Phospho-alpha-D-ribose 1-diphosphate (R01229, EC 2.4.2.22, 2.4.2.8). Catalysed by hypoxanthine phosphoribosyltransferase: hpt (Cfast33896_13410); xanthine phosphoribosyltransferase: xpt (Cfast33896_00400).
- Xanthine <=> Xanthosine 5'-phosphate. Xanthosine 5'-phosphate + Diphosphate <=> Xanthine + 5-Phospho-alpha-D-ribose 1-diphosphate (R02142, EC 2.4.2.22, 2.4.2.8). Catalysed by hypoxanthine phosphoribosyltransferase: hpt; xanthine phosphoribosyltransferase: xpt.
- Xanthosine 5'-phosphate <=> Xanthosine. Xanthosine 5'-phosphate + H2O <=> Xanthosine + Orthophosphate (R02719, EC 3.1.3.5). Catalysed by 5'-nucleotidase: Cfast33896_15930; 5'/3'-nucleotidase: surE.
- Xanthosine <=> Xanthine. Xanthosine + Orthophosphate <=> Xanthine + alpha-D-Ribose 1-phosphate (R02297, EC 2.4.2.1). Catalysed by purine-nucleoside phosphorylase: Cfast33896_08370.
- dGTP <=> dGMP. dGTP + H2O <=> dGMP + Diphosphate (R01855, EC 3.6.1.-). Catalysed by XTP/dITP diphosphohydrolase: Cfast33896_17890.
- dGTP <=> Deoxyguanosine. dGTP + H2O <=> Deoxyguanosine + Triphosphate (R01856, EC 3.1.5.1). Catalysed by dGTPase: Cfast33896_14340.
- Deoxyguanosine <=> dGMP. dGMP + H2O <=> Deoxyguanosine + Orthophosphate (R01968, EC 3.1.3.5). Catalysed by 5'-nucleotidase: Cfast33896_15930; 5'/3'-nucleotidase: surE.
- Deoxyguanosine <=> Guanine. Deoxyguanosine + Orthophosphate <=> Guanine + 2-Deoxy-D-ribose 1-phosphate (R01969, EC 2.4.2.1). Catalysed by purine-nucleoside phosphorylase: Cfast33896_08370.
- GTP <=> dGTP. GTP + Formate <=> dGTP + CO2 + H2O (R11633, EC 1.1.98.6). Catalysed by ribonucleoside-triphosphate reductase (formate): Cfast33896_17740.
- Dihydrofolate <=> Folate. Dihydrofolate + NAD+ <=> Folate + NADH + H+ (R02235, EC 1.5.1.3). Catalysed by dihydrofolate reductase: Cfast33896_23560.
- Folate <=> Tetrahydrofolate. Tetrahydrofolate + 2 NAD+ <=> Folate + 2 NADH + 2 H+ (R00937, EC 1.5.1.3). Catalysed by dihydrofolate reductase: Cfast33896_23560.
- Tetrahydrofolate <=> 10-Formyltetrahydrofolate. 10-Formyltetrahydrofolate + H2O <=> Formate + Tetrahydrofolate (R00944, EC 3.5.1.10). Catalysed by formyltetrahydrofolate deformylase: purU (Cfast33896_03300).
- Folinic acid <=> 5,10-Methenyltetrahydrofolate. ATP + Folinic acid + H+ <=> ADP + Orthophosphate + 5,10-Methenyltetrahydrofolate (R02301, EC 6.3.3.2). Catalysed by 5-formyltetrahydrofolate cyclo-ligase: Cfast33896_07140.
- Tetrahydrofolate <=> 10-Formyltetrahydrofolate. L-Methionyl-tRNA + 10-Formyltetrahydrofolate <=> Tetrahydrofolate + N-Formylmethionyl-tRNA (R03940, EC 2.1.2.9). Catalysed by methionyl-tRNA formyltransferase: fmt (Cfast33896_00680).
- Tetrahydrofolate <=> 5,10-Methenyltetrahydrofolate. 5'-Phosphoribosylglycinamide + 5,10-Methenyltetrahydrofolate + H2O <=> 5'-Phosphoribosyl-N-formylglycinamide + Tetrahydrofolate (R04326, EC 2.1.2.2). Catalysed by phosphoribosylglycinamide formyltransferase 1: purN.
- Folate <=> Tetrahydrofolate. Tetrahydrofolate + 2 NADP+ <=> Folate + 2 NADPH + 2 H+ (R00940, EC 1.5.1.3). Catalysed by dihydrofolate reductase: Cfast33896_23560.
- Dihydrofolate <=> Folate. Dihydrofolate + NADP+ <=> Folate + NADPH + H+ (R02236, EC 1.5.1.3). Catalysed by dihydrofolate reductase: Cfast33896_23560.
- L-Methionine <=> Methanethiol. O-Acetyl-L-homoserine + Methanethiol <=> L-Methionine + Acetate (R00651, EC 2.5.1.49). Catalysed by O-acetylhomoserine (thiol)-lyase: Cfast33896_00230, Cfast33896_25060.
- AMP <=> Adenine. AMP + H2O <=> Adenine + D-Ribose 5-phosphate (R00182, EC 3.2.2.4). Catalysed by AMP nucleosidase: Cfast33896_04310.
- Adenosine <=> Adenine. Adenosine + Orthophosphate <=> Adenine + alpha-D-Ribose 1-phosphate (R01561, EC 2.4.2.1). Catalysed by purine-nucleoside phosphorylase: Cfast33896_08370; purine-nucleoside/S-methyl-5'-thioadenosine phosphorylase / adenosine deaminase: pgeF.
- AMP <=> Adenine. AMP + Diphosphate <=> Adenine + 5-Phospho-alpha-D-ribose 1-diphosphate (R00190, EC 2.4.2.7). Catalysed by adenine phosphoribosyltransferase: Cfast33896_18400.
- dATP <=> dADP. dATP + Pyruvate <=> dADP + Phosphoenolpyruvate (R01138, EC 2.7.1.40). Catalysed by pyruvate kinase: pyk.
- dADP <=> dAMP. ATP + dAMP <=> ADP + dADP (R01547, EC 2.7.4.3). Catalysed by adenylate kinase: Cfast33896_13400.
- dAMP <=> Deoxyadenosine. dAMP + H2O <=> Deoxyadenosine + Orthophosphate (R02088, EC 3.1.3.5). Catalysed by 5'-nucleotidase: Cfast33896_15930; 5'/3'-nucleotidase: surE.
- Deoxyadenosine <=> Adenine. Deoxyadenosine + Orthophosphate <=> Adenine + 2-Deoxy-D-ribose 1-phosphate (R02557, EC 2.4.2.1). Catalysed by purine-nucleoside phosphorylase: Cfast33896_08370.
- ATP <=> dATP. ATP + Formate <=> dATP + CO2 + H2O (R11634, EC 1.1.98.6). Catalysed by ribonucleoside-triphosphate reductase (formate): Cfast33896_17740.
- Cob(I)yrinate a,c diamide <=> Adenosyl cobyrinate a,c diamide. Cob(I)yrinate a,c diamide + ATP <=> Adenosyl cobyrinate a,c diamide + Triphosphate (R05220, EC 2.5.1.17). Catalysed by cob(I)alamin adenosyltransferase: Cfast33896_16400.
- 1-(5'-Phosphoribosyl)-5-amino-4-imidazolecarboxamide <=> 5-Amino-4-imidazolecarboxyamide. 1-(5'-Phosphoribosyl)-5-amino-4-imidazolecarboxamide + Diphosphate <=> 5-Amino-4-imidazolecarboxyamide + 5-Phospho-alpha-D-ribose 1-diphosphate (R04378, EC 2.4.2.7). Catalysed by adenine phosphoribosyltransferase: Cfast33896_18400.
- Hypoxanthine <=> Deoxyinosine. Deoxyinosine + Orthophosphate <=> Hypoxanthine + 2-Deoxy-D-ribose 1-phosphate (R02748, EC 2.4.2.1). Catalysed by purine-nucleoside phosphorylase: Cfast33896_08370.
- IMP <=> Hypoxanthine. IMP + Diphosphate <=> Hypoxanthine + 5-Phospho-alpha-D-ribose 1-diphosphate (R01132, EC 2.4.2.8). Catalysed by hypoxanthine phosphoribosyltransferase: hpt.
- Dimethylallyl diphosphate <=> tRNA containing 6-isopentenyladenosine. Dimethylallyl diphosphate + tRNA adenine <=> Diphosphate + tRNA containing 6-isopentenyladenosine (R01122, EC 2.5.1.75). Catalysed by tRNA dimethylallyltransferase: miaA_1 (Cfast33896_01360), miaA_2 (Cfast33896_03500).
- alpha-D-Glucose <=> D-Fructose (R00878, EC 5.3.1.5). Catalysed by xylose isomerase: xylA (Cfast33896_07390).
- D-Fructose <=> D-Fructose 6-phosphate. ATP + D-Fructose <=> ADP + D-Fructose 6-phosphate (R00760, EC 2.7.1.4). Catalysed by fructokinase: Cfast33896_17230, Cfast33896_20920.
- D-Fructose 1-phosphate <=> Glycerone phosphate. D-Fructose 1-phosphate <=> Glycerone phosphate + D-Glyceraldehyde (R02568, EC 4.1.2.13). Catalysed by fructose-bisphosphate aldolase, class II: Cfast33896_20570.
- alpha-D-Glucose <=> beta-D-Glucose (R01602, EC 5.1.3.3). Catalysed by aldose 1-epimerase: Cfast33896_11930, Cfast33896_15400, Cfast33896_16410.
- beta-D-Glucose <=> beta-D-Glucose 6-phosphate. ATP + beta-D-Glucose <=> ADP + beta-D-Glucose 6-phosphate (R01600, EC 2.7.1.2). Catalysed by glucokinase: Cfast33896_08460, Cfast33896_12530.
- alpha-D-Glucose <=> Dextrin. Dextrin + H2O <=> D-Glucose + Dextrin (R01791, EC 3.2.1.3). Catalysed by glucan 1,4-alpha-glucosidase: Cfast33896_14020.
- CTP <=> CMP. CTP + H2O <=> CMP + Diphosphate (R00515, EC 3.6.1.-). Catalysed by nucleoside triphosphate pyrophosphatase: Cfast33896_03080.
- CMP <=> Cytidine. CMP + H2O <=> Cytidine + Orthophosphate (R00511, EC 3.1.3.5). Catalysed by 5'-nucleotidase: Cfast33896_15930; 5'/3'-nucleotidase: surE.
- Cytidine <=> Uridine. Cytidine + H2O <=> Uridine + Ammonia (R01878, EC 3.5.4.5). Catalysed by cytidine deaminase: cdd (Cfast33896_21990).
- CMP <=> Cytidine. ATP + Cytidine <=> ADP + CMP (R00513, EC 2.7.1.48). Catalysed by uridine kinase: Cfast33896_16100, udk (Cfast33896_24950).
- CMP <=> Cytidine. UTP + Cytidine <=> UDP + CMP (R00516). Catalysed by uridine kinase: Cfast33896_16100, udk.
- CMP <=> Cytidine. GTP + Cytidine <=> GDP + CMP (R00517, EC 2.7.1.48). Catalysed by uridine kinase: Cfast33896_16100, udk.
- CMP <=> Cytidine. dATP + Cytidine <=> dADP + CMP (R01548). Catalysed by uridine kinase: Cfast33896_16100, udk.
- CMP <=> Cytidine. dGTP + Cytidine <=> dGDP + CMP (R02091). Catalysed by uridine kinase: Cfast33896_16100, udk.
- CMP <=> Cytidine. dCTP + Cytidine <=> dCDP + CMP (R02371). Catalysed by uridine kinase: Cfast33896_16100, udk.
- CMP <=> Cytidine. dUTP + Cytidine <=> dUDP + CMP (R02372). Catalysed by uridine kinase: Cfast33896_16100, udk.
- CDP <=> CMP. ATP + CMP <=> ADP + CDP (R00512, EC 2.7.4.25). Catalysed by CMP/dCMP kinase: cmk (Cfast33896_12980).
- dUMP <=> dCMP. dCMP + H2O <=> dUMP + Ammonia (R01663, EC 3.5.4.12). Catalysed by dCMP deaminase: Cfast33896_07120.
- dUTP <=> UTP. UTP + Formate <=> dUTP + CO2 + H2O (R11635, EC 1.1.98.6). Catalysed by ribonucleoside-triphosphate reductase (formate): Cfast33896_17740.
- CTP <=> dCTP. CTP + Formate <=> dCTP + CO2 + H2O (R11636, EC 1.1.98.6). Catalysed by ribonucleoside-triphosphate reductase (formate): Cfast33896_17740.
- L-Lysine <=> (3S)-3,6-Diaminohexanoate (R00461, EC 5.4.3.2). Catalysed by lysine 2,3-aminomutase: Cfast33896_10380.
- Glutaconyl-1-CoA <=> Crotonoyl-CoA. Glutaconyl-1-CoA <=> Crotonoyl-CoA + CO2 (R03028, EC 1.3.8.6, 7.2.4.5). Catalysed by carboxybiotin decarboxylase: Cfast33896_22690, Cfast33896_24650.
- L-Serine <=> Dehydroalanine. L-Serine <=> Dehydroalanine + H2O (R00590, EC 4.3.1.17). Catalysed by L-serine dehydratase: Cfast33896_04940.
- L-Serine <=> 5,10-Methylenetetrahydromethanopterin. L-Serine + 5,6,7,8-Tetrahydromethanopterin <=> 5,10-Methylenetetrahydromethanopterin + Glycine + H2O (R09099, EC 2.1.2.1). Catalysed by glycine hydroxymethyltransferase: Cfast33896_10370.
- N-Acetyl-D-glucosamine <=> N-Acetyl-D-mannosamine (R01207, EC 5.1.3.8). Catalysed by N-acylglucosamine 2-epimerase: Cfast33896_08710.
- Chitobiose <=> N-Acetyl-D-glucosamine. Chitobiose + H2O <=> 2 N-Acetyl-D-glucosamine (R00022, EC 3.2.1.52). Catalysed by hexosaminidase: Cfast33896_10840, Cfast33896_10850.
- Hydroxyproline <=> L-1-Pyrroline-3-hydroxy-5-carboxylate. Hydroxyproline + NAD+ <=> L-1-Pyrroline-3-hydroxy-5-carboxylate + NADH + H+ (R03291, EC 1.5.1.2). Catalysed by pyrroline-5-carboxylate reductase: proC.
- Hydroxyproline <=> L-1-Pyrroline-3-hydroxy-5-carboxylate. Hydroxyproline + NADP+ <=> L-1-Pyrroline-3-hydroxy-5-carboxylate + NADPH + H+ (R03293, EC 1.5.1.2). Catalysed by pyrroline-5-carboxylate reductase: proC.
- alpha-D-Ribose 1-phosphate <=> D-Ribose 5-phosphate (R01057, EC 5.4.2.2). Catalysed by phosphoglucomutase: Cfast33896_04910.
- UMP <=> UTP. UTP + H2O <=> UMP + Diphosphate (R00662, EC 3.6.1.-). Catalysed by nucleoside triphosphate pyrophosphatase: Cfast33896_03080.
- UMP <=> Uridine. UMP + H2O <=> Uridine + Orthophosphate (R00963, EC 3.1.3.5). Catalysed by 5'-nucleotidase: Cfast33896_15930; 5'/3'-nucleotidase: surE.
- UMP <=> Uracil. UMP + Diphosphate <=> Uracil + 5-Phospho-alpha-D-ribose 1-diphosphate (R00966, EC 2.4.2.9). Catalysed by uracil phosphoribosyltransferase: upp (Cfast33896_18500).
- UMP <=> Uridine. UTP + Uridine <=> UDP + UMP (R00967). Catalysed by uridine kinase: Cfast33896_16100, udk.
- UMP <=> Uridine. GTP + Uridine <=> GDP + UMP (R00968, EC 2.7.1.48). Catalysed by uridine kinase: Cfast33896_16100, udk.
- UMP <=> Uridine. ITP + Uridine <=> IDP + UMP (R00970). Catalysed by uridine kinase: Cfast33896_16100, udk.
- UMP <=> Uridine. dGTP + Uridine <=> dGDP + UMP (R01880). Catalysed by uridine kinase: Cfast33896_16100, udk.
- UMP <=> Uridine. dTTP + Uridine <=> dTDP + UMP (R02097). Catalysed by uridine kinase: Cfast33896_16100, udk.
- UMP <=> Uridine. dCTP + Uridine <=> dCDP + UMP (R02327). Catalysed by uridine kinase: Cfast33896_16100, udk.
- UMP <=> Uridine. dUTP + Uridine <=> dUDP + UMP (R02332). Catalysed by uridine kinase: Cfast33896_16100, udk.
- Thiamin diphosphate <=> Thiamin monophosphate. Thiamin diphosphate + H2O <=> Thiamin monophosphate + Orthophosphate (R00615, EC 3.6.1.-). Catalysed by ribosome biogenesis GTPase / thiamine phosphate phosphatase: rsgA.
- Thiamin diphosphate <=> Thiamin triphosphate. Thiamin diphosphate + ADP <=> Thiamin triphosphate + AMP (R11319, EC 2.7.4.3). Catalysed by adenylate kinase: Cfast33896_13400.
- Inositol 1-phosphate <=> myo-Inositol. Inositol 1-phosphate + H2O <=> myo-Inositol + Orthophosphate (R01185, EC 3.1.3.25). Catalysed by myo-inositol-1(or 4)-monophosphatase: Cfast33896_14670.
- Menaquinone <=> Menaquinol. Menaquinone + H+ + NADH <=> Menaquinol + NAD+ (R02964, EC 1.6.5.2). Catalysed by NAD(P)H dehydrogenase (quinone): Cfast33896_00510.
- 2-Polyprenyl-6-methoxy-1,4-benzoquinone <=> 2-Polyprenyl-3-methyl-6-methoxy-1,4-benzoquinone. 2-Polyprenyl-6-methoxy-1,4-benzoquinone + S-Adenosyl-L-methionine <=> 2-Polyprenyl-3-methyl-6-methoxy-1,4-benzoquinone + S-Adenosyl-L-homocysteine (R08774). Catalysed by demethylmenaquinone methyltransferase / 2-methoxy-6-polyprenyl-1,4-benzoquinol methylase: ubiE.
- Links Ubiquinol and Ubiquinone. 2 Ubiquinol + Oxygen + 4 H+ <=> 2 Ubiquinone + 2 H2O + 4 H+ (R11325, EC 7.1.1.7). Catalysed by cytochrome bd ubiquinol oxidase subunit I: Cfast33896_09810; cytochrome bd ubiquinol oxidase subunit II: Cfast33896_09790.
- meso-2,6-Diaminoheptanedioate <=> UDP-N-acetylmuramoyl-L-alanyl-gamma-D-glutamyl-meso-2,6-diaminopimelate. ATP + UDP-N-acetylmuramoyl-L-alanyl-D-glutamate + meso-2,6-Diaminoheptanedioate <=> ADP + Orthophosphate + UDP-N-acetylmuramoyl-L-alanyl-gamma-D-glutamyl-meso-2,6-diaminopimelate (R02788, EC 6.3.2.13). Catalysed by UDP-N-acetylmuramoyl-L-alanyl-D-glutamate--2,6-diaminopimelate ligase: Cfast33896_15750.
- UDP-N-acetylmuramoyl-L-alanyl-gamma-D-glutamyl-meso-2,6-diaminopimelate <=> UDP-N-acetylmuramoyl-L-alanyl-D-glutamyl-6-carboxy-L-lysyl-D-alanyl-D-alanine. ATP + UDP-N-acetylmuramoyl-L-alanyl-gamma-D-glutamyl-meso-2,6-diaminopimelate + D-Alanyl-D-alanine <=> ADP + Orthophosphate + UDP-N-acetylmuramoyl-L-alanyl-D-glutamyl-6-carboxy-L-lysyl-D-alanyl-D-alanine (R04617, EC 6.3.2.10). Catalysed by Alr-MurF fusion protein: Cfast33896_20130; UDP-N-acetylmuramoyl-tripeptide--D-alanyl-D-alanine ligase: Cfast33896_12710.
- UDP-N-acetylmuramoyl-L-alanyl-D-glutamyl-6-carboxy-L-lysyl-D-alanyl-D-alanine <=> Undecaprenyl-diphospho-N-acetylmuramoyl-L-alanyl-D-glutamyl-meso-2,6-diaminopimeloyl-D-alanyl-D-alanine. UDP-N-acetylmuramoyl-L-alanyl-D-glutamyl-6-carboxy-L-lysyl-D-alanyl-D-alanine + di-trans,poly-cis-Undecaprenyl phosphate <=> UMP + Undecaprenyl-diphospho-N-acetylmuramoyl-L-alanyl-D-glutamyl-meso-2,6-diaminopimeloyl-D-alanyl-D-alanine (R05630, EC 2.7.8.13). Catalysed by phospho-N-acetylmuramoyl-pentapeptide-transferase: mraY (Cfast33896_15760).
- Undecaprenyl-diphospho-N-acetylmuramoyl-L-alanyl-D-glutamyl-meso-2,6-diaminopimeloyl-D-alanyl-D-alanine <=> Undecaprenyl-diphospho-N-acetylmuramoyl-(N-acetylglucosamine)-L-alanyl-D-glutamyl-meso-2,6-diaminopimeloyl-D-alanyl-D-alanine. Undecaprenyl-diphospho-N-acetylmuramoyl-L-alanyl-D-glutamyl-meso-2,6-diaminopimeloyl-D-alanyl-D-alanine + UDP-N-acetyl-alpha-D-glucosamine <=> Undecaprenyl-diphospho-N-acetylmuramoyl-(N-acetylglucosamine)-L-alanyl-D-glutamyl-meso-2,6-diaminopimeloyl-D-alanyl-D-alanine + UDP (R05032, EC 2.4.1.227). Catalysed by UDP-N-acetylglucosamine--N-acetylmuramyl-(pentapeptide) pyrophosphoryl-undecaprenol N-acetylglucosamine transferase: murG (Cfast33896_15790).
- Sucrose <=> D-Glucose + D-Fructose. Sucrose + H2O <=> D-Fructose + D-Glucose (R00801, EC 3.2.1.20). Catalysed by alpha-glucosidase: Cfast33896_20100, Cfast33896_23140.
- alpha,alpha-Trehalose <=> D-Glucose. alpha,alpha-Trehalose + H2O <=> 2 D-Glucose (R00010, EC 3.2.1.28). Catalysed by alpha,alpha-trehalase: Cfast33896_09910.
- UDP-glucose <=> alpha,alpha'-Trehalose 6-phosphate. UDP-glucose + alpha-D-Glucose 6-phosphate <=> UDP + alpha,alpha'-Trehalose 6-phosphate (R02737, EC 2.4.1.15). Catalysed by trehalose 6-phosphate synthase/phosphatase: Cfast33896_09900.
- alpha,alpha'-Trehalose 6-phosphate <=> alpha,alpha-Trehalose. alpha,alpha'-Trehalose 6-phosphate + H2O <=> alpha,alpha-Trehalose + Orthophosphate (R02778, EC 3.1.3.12). Catalysed by trehalose 6-phosphate synthase/phosphatase: Cfast33896_09900.
- Cellobiose <=> D-Glucose. Cellobiose + H2O <=> 2 D-Glucose (R00306, EC 3.2.1.21). Catalysed by beta-glucosidase: Cfast33896_01480, Cfast33896_06860, Cfast33896_11420, Cfast33896_13100, Cfast33896_13310, Cfast33896_13460, Cfast33896_17780, Cfast33896_22440, Cfast33896_24240.
- Cellodextrin <=> Cellobiose. Cellodextrin + (n-2) H2O <=> (n-2) D-Glucose + Cellobiose (R02887, EC 3.2.1.21). Catalysed by beta-glucosidase: Cfast33896_01480, Cfast33896_06860, Cfast33896_11420, Cfast33896_13100, Cfast33896_13310, Cfast33896_13460, Cfast33896_17780, Cfast33896_22440, Cfast33896_24240.
- beta-D-Glucoside <=> D-Glucose. beta-D-Glucoside + H2O <=> D-Glucose + ROH (R03527, EC 3.2.1.21). Catalysed by beta-glucosidase: Cfast33896_01480, Cfast33896_06860, Cfast33896_11420, Cfast33896_13100, Cfast33896_13310, Cfast33896_13460, Cfast33896_17780, Cfast33896_22440, Cfast33896_24240.
- D-Glucuronolactone <=> D-Glucarate. D-Glucuronolactone + NAD+ + 2 H2O <=> D-Glucarate + NADH + H+ (R02957, EC 1.2.1.3). Catalysed by aldehyde dehydrogenase (NAD+): Cfast33896_26130.
- Indole-3-acetaldehyde <=> Indole-3-acetate. Indole-3-acetaldehyde + NAD+ + H2O <=> Indole-3-acetate + NADH + H+ (R02678, EC 1.2.1.3). Catalysed by aldehyde dehydrogenase (NAD+): Cfast33896_26130.
- Phenylacetyl-CoA <=> Phenylacetic acid. Phenylacetyl-CoA + H2O <=> Phenylacetic acid + CoA (R09840, EC 3.1.2.-). Catalysed by acyl-CoA thioesterase: Cfast33896_18850.
- 3-Hydroxyanthranilate <=> Cinnavalininate. 2 3-Hydroxyanthranilate + 4 Oxygen <=> Cinnavalininate + 2 Superoxide + 2 Hydrogen peroxide + 2 H+ (R02670, EC 1.11.1.6). Catalysed by catalase: Cfast33896_23910.
- Nicotinate D-ribonucleotide <=> Deamino-NAD+. Deamino-NAD+ + H2O <=> AMP + Nicotinate D-ribonucleotide (R03004, EC 3.6.1.22). Catalysed by NAD+ diphosphatase: nudC (Cfast33896_07670).

This pathway is Metabolic pathways - Coprobacter fastidiosus.
KEGG pathway cfas01100
